A KEGG organism pathway
Organism: Salmonella enterica subsp. enterica serovar Gallinarum/pullorum RKS5078 (Prokaryotes > Bacteria > Enterobacteria > Salmonella) (part 1 of 3)
The steps and any description are KEGG's general ones. This genome's genes are matched to them by orthology.

## Reaction sequence 1
(1) Pyruvate <=> (S)-2-Acetolactate. (S)-2-Acetolactate + CO2 <=> 2 Pyruvate (R00226, EC 2.2.1.6). Catalysed by acetolactate synthase I/II/III large subunit: ilvB (SPUL_3771); acetolactate synthase I/III small subunit: ilvH (SPUL_0124), ilvN (SPUL_3772); acetolactate synthase II small subunit: ilvM (SPUL_3522).
(2) (S)-2-Acetolactate <=> 3-Hydroxy-3-methyl-2-oxobutanoic acid (R05071, EC 1.1.1.86). Catalysed by ketol-acid reductoisomerase: ilvC (SPUL_3515).
(3) 3-Hydroxy-3-methyl-2-oxobutanoic acid <=> (R)-2,3-Dihydroxy-3-methylbutanoate. (R)-2,3-Dihydroxy-3-methylbutanoate + NADP+ <=> 3-Hydroxy-3-methyl-2-oxobutanoic acid + NADPH + H+ (R04440, EC 1.1.1.86). Catalysed by ketol-acid reductoisomerase: ilvC.
Alternative to steps 2-3: (S)-2-Acetolactate => (R)-2,3-Dihydroxy-3-methylbutanoate. (R)-2,3-Dihydroxy-3-methylbutanoate + NADP+ <=> (S)-2-Acetolactate + NADPH + H+ (R04439, EC 1.1.1.86). Catalysed by ketol-acid reductoisomerase: ilvC.
(4) (R)-2,3-Dihydroxy-3-methylbutanoate <=> 3-Methyl-2-oxobutanoic acid. (R)-2,3-Dihydroxy-3-methylbutanoate <=> 3-Methyl-2-oxobutanoic acid + H2O (R04441, EC 4.2.1.9). Catalysed by dihydroxy-acid dehydratase: ilvD (SPUL_3520), SPUL_4049.
(5) 3-Methyl-2-oxobutanoic acid <=> L-Valine. L-Valine + 2-Oxoglutarate <=> 3-Methyl-2-oxobutanoic acid + L-Glutamate (R01214, EC 2.6.1.42). Catalysed by branched-chain amino acid aminotransferase: ilvE (SPUL_3521).
(6) New starting compound: 2-Oxobutanoate <=> (S)-2-Aceto-2-hydroxybutanoate. Pyruvate + 2-Oxobutanoate <=> (S)-2-Aceto-2-hydroxybutanoate + CO2 (R08648, EC 2.2.1.6). Catalysed by acetolactate synthase I/II/III large subunit: ilvB; acetolactate synthase I/III small subunit: ilvH, ilvN; acetolactate synthase II small subunit: ilvM.
(7) (S)-2-Aceto-2-hydroxybutanoate <=> (R)-3-Hydroxy-3-methyl-2-oxopentanoate (R05069, EC 1.1.1.86). Catalysed by ketol-acid reductoisomerase: ilvC.
(8) (R)-3-Hydroxy-3-methyl-2-oxopentanoate <=> (R)-2,3-Dihydroxy-3-methylpentanoate. (R)-2,3-Dihydroxy-3-methylpentanoate + NADP+ <=> (R)-3-Hydroxy-3-methyl-2-oxopentanoate + NADPH + H+ (R05068, EC 1.1.1.86). Catalysed by ketol-acid reductoisomerase: ilvC.
(9) (R)-2,3-Dihydroxy-3-methylpentanoate <=> (S)-3-Methyl-2-oxopentanoic acid. (R)-2,3-Dihydroxy-3-methylpentanoate <=> (S)-3-Methyl-2-oxopentanoic acid + H2O (R05070, EC 4.2.1.9). Catalysed by dihydroxy-acid dehydratase: ilvD, SPUL_4049.
(10) (S)-3-Methyl-2-oxopentanoic acid <=> L-Isoleucine. L-Isoleucine + 2-Oxoglutarate <=> (S)-3-Methyl-2-oxopentanoic acid + L-Glutamate (R02199, EC 2.6.1.42). Catalysed by branched-chain amino acid aminotransferase: ilvE.

## Reaction sequence 2
(1) 5-Phospho-alpha-D-ribose 1-diphosphate <=> 1-(5-Phospho-D-ribosyl)-ATP. 1-(5-Phospho-D-ribosyl)-ATP + Diphosphate <=> ATP + 5-Phospho-alpha-D-ribose 1-diphosphate (R01071, EC 2.4.2.17). Catalysed by ATP phosphoribosyltransferase: hisG (SPUL_0827).
(2) 1-(5-Phospho-D-ribosyl)-ATP <=> Phosphoribosyl-AMP. 1-(5-Phospho-D-ribosyl)-ATP + H2O <=> Phosphoribosyl-AMP + Diphosphate (R04035, EC 3.6.1.31). Catalysed by phosphoribosyl-AMP cyclohydrolase / phosphoribosyl-ATP pyrophosphohydrolase: hisI (SPUL_0820).
(3) Phosphoribosyl-AMP <=> 5-(5-Phospho-D-ribosylaminoformimino)-1-(5-phosphoribosyl)-imidazole-4-carboxamide. Phosphoribosyl-AMP + H2O <=> 5-(5-Phospho-D-ribosylaminoformimino)-1-(5-phosphoribosyl)-imidazole-4-carboxamide (R04037, EC 3.5.4.19). Catalysed by phosphoribosyl-AMP cyclohydrolase / phosphoribosyl-ATP pyrophosphohydrolase: hisI.
(4) 5-(5-Phospho-D-ribosylaminoformimino)-1-(5-phosphoribosyl)-imidazole-4-carboxamide <=> N-(5'-Phospho-D-1'-ribulosylformimino)-5-amino-1-(5''-phospho-D-ribosyl)-4-imidazolecarboxamide (R04640, EC 5.3.1.16). Catalysed by phosphoribosylformimino-5-aminoimidazole carboxamide ribotide isomerase: hisA (SPUL_0822).
(5) N-(5'-Phospho-D-1'-ribulosylformimino)-5-amino-1-(5''-phospho-D-ribosyl)-4-imidazolecarboxamide <=> D-erythro-1-(Imidazol-4-yl)glycerol 3-phosphate. N-(5'-Phospho-D-1'-ribulosylformimino)-5-amino-1-(5''-phospho-D-ribosyl)-4-imidazolecarboxamide + L-Glutamine <=> D-erythro-1-(Imidazol-4-yl)glycerol 3-phosphate + 1-(5'-Phosphoribosyl)-5-amino-4-imidazolecarboxamide + L-Glutamate (R04558, EC 4.3.2.10). Catalysed by imidazole glycerol-phosphate synthase subunit HisF: hisF (SPUL_0821); imidazole glycerol-phosphate synthase subunit HisH: hisH (SPUL_0823).
(6) D-erythro-1-(Imidazol-4-yl)glycerol 3-phosphate <=> 3-(Imidazol-4-yl)-2-oxopropyl phosphate. D-erythro-1-(Imidazol-4-yl)glycerol 3-phosphate <=> 3-(Imidazol-4-yl)-2-oxopropyl phosphate + H2O (R03457, EC 4.2.1.19). Catalysed by imidazoleglycerol-phosphate dehydratase / histidinol-phosphatase: hisB (SPUL_0824).
(7) 3-(Imidazol-4-yl)-2-oxopropyl phosphate <=> L-Histidinol phosphate. L-Histidinol phosphate + 2-Oxoglutarate <=> 3-(Imidazol-4-yl)-2-oxopropyl phosphate + L-Glutamate (R03243, EC 2.6.1.9). Catalysed by histidinol-phosphate aminotransferase: hisC (SPUL_0825).
(8) L-Histidinol phosphate <=> L-Histidinol. L-Histidinol phosphate + H2O <=> L-Histidinol + Orthophosphate (R03013, EC 3.1.3.15). Catalysed by imidazoleglycerol-phosphate dehydratase / histidinol-phosphatase: hisB.
(9) L-Histidinol <=> L-Histidinal. L-Histidinol + NAD+ <=> L-Histidinal + NADH + H+ (R03012, EC 1.1.1.23). Catalysed by histidinol dehydrogenase: hisD (SPUL_0826).
(10) L-Histidinal <=> L-Histidine. L-Histidinal + H2O + NAD+ <=> L-Histidine + NADH + H+ (R01163, EC 1.1.1.23). Catalysed by histidinol dehydrogenase: hisD.

## Reaction sequence 3
(1) L-Glutamate <=> L-Glutamyl-tRNA(Glu). tRNA(Glu) + L-Glutamate + ATP <=> L-Glutamyl-tRNA(Glu) + Diphosphate + AMP (R05578, EC 6.1.1.17). Catalysed by glutamyl-tRNA synthetase: gltX (SPUL_0464).
(2) L-Glutamyl-tRNA(Glu) <=> (S)-4-Amino-5-oxopentanoate. L-Glutamyl-tRNA(Glu) + NADPH + H+ <=> (S)-4-Amino-5-oxopentanoate + tRNA(Glu) + NADP+ (R04109, EC 1.2.1.70). Catalysed by glutamyl-tRNA reductase: hemA (SPUL_1589).
(3) (S)-4-Amino-5-oxopentanoate <=> 5-Aminolevulinate. 5-Aminolevulinate <=> (S)-4-Amino-5-oxopentanoate (R02272, EC 5.4.3.8). Catalysed by glutamate-1-semialdehyde 2,1-aminomutase: hemL (SPUL_0220).
(4) 5-Aminolevulinate <=> Porphobilinogen. 2 5-Aminolevulinate <=> Porphobilinogen + 2 H2O (R00036, EC 4.2.1.24). Catalysed by porphobilinogen synthase: hemB (SPUL_2601).
(5) Porphobilinogen <=> Hydroxymethylbilane. 4 Porphobilinogen + H2O <=> Hydroxymethylbilane + 4 Ammonia (R00084, EC 2.5.1.61). Catalysed by hydroxymethylbilane synthase: hemC (SPUL_3491).
(6) Hydroxymethylbilane <=> Uroporphyrinogen III. Hydroxymethylbilane <=> Uroporphyrinogen III + H2O (R03165, EC 4.2.1.75). Catalysed by uroporphyrinogen-III synthase: hemD (SPUL_3492).
(7) Uroporphyrinogen III <=> Coproporphyrinogen III. Uroporphyrinogen III <=> Coproporphyrinogen III + 4 CO2 (R03197, EC 4.1.1.37). Catalysed by uroporphyrinogen decarboxylase: hemE (SPUL_3417).
(8) Coproporphyrinogen III <=> Protoporphyrinogen IX. Coproporphyrinogen III + 2 S-Adenosyl-L-methionine <=> Protoporphyrinogen IX + 2 CO2 + 2 L-Methionine + 2 5'-Deoxyadenosine (R06895, EC 1.3.98.3). Catalysed by oxygen-independent coproporphyrinogen III oxidase: SPUL_3660, hemN (SPUL_3667).
(9) Protoporphyrinogen IX <=> Protoporphyrin. Protoporphyrinogen IX + 3 Quinone <=> Protoporphyrin + 3 Hydroquinone (R09489, EC 1.3.5.3). Catalysed by menaquinone-dependent protoporphyrinogen oxidase: hemG (SPUL_3445).
(10) Protoporphyrin <=> Heme. Protoporphyrin + Fe2+ <=> Heme + 2 H+ (R00310, EC 4.98.1.1). Catalysed by protoporphyrin/coproporphyrin ferrochelatase: hemH (SPUL_2472).

## Reaction sequence 4
(1) GTP <=> 2,5-Diamino-6-(5-phospho-D-ribosylamino)pyrimidin-4(3H)-one. GTP + 4 H2O <=> Formate + 2,5-Diamino-6-(5-phospho-D-ribosylamino)pyrimidin-4(3H)-one + 2 Orthophosphate (R00425, EC 3.5.4.25). Catalysed by GTP cyclohydrolase II: ribA (SPUL_1522).
(2) 2,5-Diamino-6-(5-phospho-D-ribosylamino)pyrimidin-4(3H)-one <=> 5-Amino-6-(5'-phosphoribosylamino)uracil. 2,5-Diamino-6-(5-phospho-D-ribosylamino)pyrimidin-4(3H)-one + H2O <=> 5-Amino-6-(5'-phosphoribosylamino)uracil + Ammonia (R03459, EC 3.5.4.26). Catalysed by diaminohydroxyphosphoribosylaminopyrimidine deaminase / 5-amino-6-(5-phosphoribosylamino)uracil reductase: ribD (SPUL_2551).
(3) 5-Amino-6-(5'-phosphoribosylamino)uracil <=> 5-Amino-6-(5'-phospho-D-ribitylamino)uracil. 5-Amino-6-(5'-phospho-D-ribitylamino)uracil + NADP+ <=> 5-Amino-6-(5'-phosphoribosylamino)uracil + NADPH + H+ (R03458, EC 1.1.1.193). Catalysed by diaminohydroxyphosphoribosylaminopyrimidine deaminase / 5-amino-6-(5-phosphoribosylamino)uracil reductase: ribD.
(4) 5-Amino-6-(5'-phospho-D-ribitylamino)uracil <=> 5-Amino-6-(1-D-ribitylamino)uracil. 5-Amino-6-(5'-phospho-D-ribitylamino)uracil + H2O <=> 5-Amino-6-(1-D-ribitylamino)uracil + Orthophosphate (R07280, EC 3.1.3.104). Catalysed by FMN hydrolase / 5-amino-6-(5-phospho-D-ribitylamino)uracil phosphatase: SPUL_2101; FMN hydrolase / 5-amino-6-(5-phospho-D-ribitylamino)uracil phosphatase: SPUL_3482.
(5) New starting compound: D-Ribulose 5-phosphate <=> L-3,4-Dihydroxybutan-2-one 4-phosphate. D-Ribulose 5-phosphate <=> L-3,4-Dihydroxybutan-2-one 4-phosphate + Formate (R07281, EC 4.1.99.12). Catalysed by 3,4-dihydroxy 2-butanone 4-phosphate synthase: ribB (SPUL_3206).
(6) 5-Amino-6-(1-D-ribitylamino)uracil + L-3,4-Dihydroxybutan-2-one 4-phosphate <=> 6,7-Dimethyl-8-(D-ribityl)lumazine. 5-Amino-6-(1-D-ribitylamino)uracil + L-3,4-Dihydroxybutan-2-one 4-phosphate <=> 6,7-Dimethyl-8-(D-ribityl)lumazine + 2 H2O + Orthophosphate (R04457, EC 2.5.1.78). Catalysed by 6,7-dimethyl-8-ribityllumazine synthase: ribH (SPUL_2550).
(7) 6,7-Dimethyl-8-(D-ribityl)lumazine <=> Riboflavin. 2 6,7-Dimethyl-8-(D-ribityl)lumazine <=> Riboflavin + 5-Amino-6-(1-D-ribitylamino)uracil (R00066, EC 2.5.1.9). Catalysed by riboflavin synthase: ribE (SPUL_1240).
(8) Riboflavin <=> FMN. ATP + Riboflavin <=> ADP + FMN (R00549, EC 2.7.1.26). Catalysed by riboflavin kinase / FMN adenylyltransferase: ribF (SPUL_0048).
(9) FMN <=> FAD. ATP + FMN <=> Diphosphate + FAD (R00161, EC 2.7.7.2). Catalysed by riboflavin kinase / FMN adenylyltransferase: ribF.

## Reaction sequence 5
(1) Chorismate <=> Isochorismate (R01717, EC 5.4.4.2). Catalysed by isochorismate synthase: entC (SPUL_2371); menaquinone-specific isochorismate synthase: menF (SPUL_0580).
(2) Isochorismate <=> 2-Succinyl-5-enolpyruvyl-6-hydroxy-3-cyclohexene-1-carboxylate. Isochorismate + 2-Oxoglutarate <=> 2-Succinyl-5-enolpyruvyl-6-hydroxy-3-cyclohexene-1-carboxylate + CO2 (R08165, EC 2.2.1.9). Catalysed by 2-succinyl-5-enolpyruvyl-6-hydroxy-3-cyclohexene-1-carboxylate synthase: menD (SPUL_0581).
(3) 2-Succinyl-5-enolpyruvyl-6-hydroxy-3-cyclohexene-1-carboxylate <=> (1R,6R)-6-Hydroxy-2-succinylcyclohexa-2,4-diene-1-carboxylate. 2-Succinyl-5-enolpyruvyl-6-hydroxy-3-cyclohexene-1-carboxylate <=> (1R,6R)-6-Hydroxy-2-succinylcyclohexa-2,4-diene-1-carboxylate + Pyruvate (R08166, EC 4.2.99.20). Catalysed by 2-succinyl-6-hydroxy-2,4-cyclohexadiene-1-carboxylate synthase: SPUL_0582.
(4) (1R,6R)-6-Hydroxy-2-succinylcyclohexa-2,4-diene-1-carboxylate <=> 2-Succinylbenzoate. 2-Succinylbenzoate + H2O <=> (1R,6R)-6-Hydroxy-2-succinylcyclohexa-2,4-diene-1-carboxylate (R04031, EC 4.2.1.113). Catalysed by o-succinylbenzoate synthase: menC (SPUL_0584).
(5) 2-Succinylbenzoate <=> 2-Succinylbenzoyl-CoA. ATP + 2-Succinylbenzoate + CoA <=> AMP + Diphosphate + 2-Succinylbenzoyl-CoA (R04030, EC 6.2.1.26). Catalysed by o-succinylbenzoate---CoA ligase: menE (SPUL_0585).
(6) 2-Succinylbenzoyl-CoA <=> 1,4-Dihydroxy-2-naphthoyl-CoA. 2-Succinylbenzoyl-CoA <=> 1,4-Dihydroxy-2-naphthoyl-CoA + H2O (R07263, EC 4.1.3.36). Catalysed by naphthoate synthase: menB (SPUL_0583).
(7) 1,4-Dihydroxy-2-naphthoyl-CoA <=> 1,4-Dihydroxy-2-naphthoate. 1,4-Dihydroxy-2-naphthoyl-CoA + H2O <=> 1,4-Dihydroxy-2-naphthoate + CoA (R07262, EC 3.1.2.28). Catalysed by 1,4-dihydroxy-2-naphthoyl-CoA hydrolase: SPUL_1183.
(8) 1,4-Dihydroxy-2-naphthoate + all-trans-Polyprenyl diphosphate <=> Demethylmenaquinol. all-trans-Polyprenyl diphosphate + 1,4-Dihydroxy-2-naphthoate <=> Demethylmenaquinol + Diphosphate + CO2 (R10757, EC 2.5.1.74). Catalysed by 1,4-dihydroxy-2-naphthoate polyprenyltransferase: menA (SPUL_3572).
(9) Demethylmenaquinol <=> Menaquinol. Demethylmenaquinol + S-Adenosyl-L-methionine <=> Menaquinol + S-Adenosyl-L-homocysteine (R09736, EC 2.1.1.163). Catalysed by demethylmenaquinone methyltransferase / 2-methoxy-6-polyprenyl-1,4-benzoquinol methylase: ubiE (SPUL_3461).

## Reaction sequence 6
(1) Chorismate <=> 4-Hydroxybenzoate. 4-Hydroxybenzoate + Pyruvate <=> Chorismate (R01302, EC 4.1.3.40). Catalysed by chorismate lyase: ubiC (SPUL_4223).
(2) 4-Hydroxybenzoate + all-trans-Polyprenyl diphosphate <=> 4-Hydroxy-3-polyprenylbenzoate. all-trans-Polyprenyl diphosphate + 4-Hydroxybenzoate <=> 4-Hydroxy-3-polyprenylbenzoate + Diphosphate (R05000, EC 2.5.1.39). Catalysed by 4-hydroxybenzoate polyprenyltransferase: ubiA (SPUL_4224).
(3) 4-Hydroxy-3-polyprenylbenzoate <=> 2-Polyprenylphenol. 2-Polyprenylphenol + CO2 <=> 4-Hydroxy-3-polyprenylbenzoate (R04985, EC 4.1.1.98). Catalysed by 4-hydroxy-3-polyprenylbenzoate decarboxylase: SPUL_3453; flavin prenyltransferase: ubiX (SPUL_0529), SPUL_2919.
(4) 2-Polyprenylphenol <=> 2-Polyprenyl-6-hydroxyphenol. 2-Polyprenylphenol + NADPH + H+ + Oxygen <=> 2-Polyprenyl-6-hydroxyphenol + NADP+ + H2O (R08768, EC 1.14.13.240). Catalysed by 2-polyprenylphenol 6-hydroxylase: visC (SPUL_3056).
(5) 2-Polyprenyl-6-hydroxyphenol <=> 2-Polyprenyl-6-methoxyphenol. 2-Polyprenyl-6-hydroxyphenol + S-Adenosyl-L-methionine <=> 2-Polyprenyl-6-methoxyphenol + S-Adenosyl-L-homocysteine (R08769, EC 2.1.1.222). Catalysed by 2-polyprenyl-6-hydroxyphenyl methylase / 3-demethylubiquinone-9 3-methyltransferase: ubiG (SPUL_0615).
(6) 2-Polyprenyl-6-methoxyphenol <=> 2-Methoxy-6-all-trans-polyprenyl-1,4-benzoquinol. 2-Polyprenyl-6-methoxyphenol + Oxygen <=> 2-Methoxy-6-all-trans-polyprenyl-1,4-benzoquinol + H2O (R12658, EC 1.14.13.-). Catalysed by 2-octaprenyl-6-methoxyphenol hydroxylase: ubiH (SPUL_3057).
(7) 2-Methoxy-6-all-trans-polyprenyl-1,4-benzoquinol <=> 5-Methoxy-2-methyl-3-(all-trans-polyprenyl)benzene-1,4-diol. S-Adenosyl-L-methionine + 2-Methoxy-6-all-trans-polyprenyl-1,4-benzoquinol <=> S-Adenosyl-L-homocysteine + 5-Methoxy-2-methyl-3-(all-trans-polyprenyl)benzene-1,4-diol (R09737, EC 2.1.1.201). Catalysed by demethylmenaquinone methyltransferase / 2-methoxy-6-polyprenyl-1,4-benzoquinol methylase: ubiE.
(8) 5-Methoxy-2-methyl-3-(all-trans-polyprenyl)benzene-1,4-diol <=> 3-Demethylubiquinol. 5-Methoxy-2-methyl-3-(all-trans-polyprenyl)benzene-1,4-diol + Reduced acceptor + Oxygen <=> 3-Demethylubiquinol + Acceptor + H2O (R12067, EC 1.14.99.60). Catalysed by 3-demethoxyubiquinol 3-hydroxylase: ubiF (SPUL_2287).
(9) 3-Demethylubiquinol <=> Ubiquinol. S-Adenosyl-L-methionine + 3-Demethylubiquinol <=> S-Adenosyl-L-homocysteine + Ubiquinol (R12657, EC 2.1.1.64). Catalysed by 2-polyprenyl-6-hydroxyphenyl methylase / 3-demethylubiquinone-9 3-methyltransferase: ubiG.

## Reaction sequence 7
(1) L-Glutamyl-tRNA(Glu) <=> (S)-4-Amino-5-oxopentanoate. Reaction R04109 (hemA), as in step 2 of reaction sequence 3.
(2) (S)-4-Amino-5-oxopentanoate <=> 5-Aminolevulinate. Reaction R02272 (hemL), as in step 3 of reaction sequence 3.
(3) 5-Aminolevulinate <=> Porphobilinogen. Reaction R00036 (hemB), as in step 4 of reaction sequence 3.
(4) Porphobilinogen <=> Hydroxymethylbilane. Reaction R00084 (hemC), as in step 5 of reaction sequence 3.
(5) Hydroxymethylbilane <=> Uroporphyrinogen III. Reaction R03165 (hemD), as in step 6 of reaction sequence 3.
(6) Uroporphyrinogen III <=> Precorrin 2. 2 S-Adenosyl-L-methionine + Uroporphyrinogen III <=> 2 S-Adenosyl-L-homocysteine + Precorrin 2 (R03194, EC 2.1.1.107). Catalysed by uroporphyrin-III C-methyltransferase / precorrin-2 dehydrogenase / sirohydrochlorin ferrochelatase: cysG (SPUL_4103); uroporphyrin-III C-methyltransferase: SPUL_3493.
(7) Precorrin 2 <=> Sirohydrochlorin. Precorrin 2 + NAD+ <=> Sirohydrochlorin + NADH + H+ (R03947, EC 1.3.1.76). Catalysed by uroporphyrin-III C-methyltransferase / precorrin-2 dehydrogenase / sirohydrochlorin ferrochelatase: cysG.
(8) Sirohydrochlorin <=> Siroheme. Siroheme + 2 H+ <=> Fe2+ + Sirohydrochlorin (R02864, EC 4.99.1.4). Catalysed by uroporphyrin-III C-methyltransferase / precorrin-2 dehydrogenase / sirohydrochlorin ferrochelatase: cysG.

## Reaction sequence 8
(1) Chorismate <=> 4-Hydroxybenzoate. Reaction R01302 (ubiC), as in step 1 of reaction sequence 6.
(2) 4-Hydroxybenzoate + all-trans-Polyprenyl diphosphate <=> 4-Hydroxy-3-polyprenylbenzoate. Reaction R05000 (ubiA), as in step 2 of reaction sequence 6.
(3) 4-Hydroxy-3-polyprenylbenzoate <=> 2-Polyprenylphenol. Reaction R04985 (SPUL_3453, ubiX, SPUL_2919), as in step 3 of reaction sequence 6.
(4) 2-Polyprenylphenol <=> 2-Polyprenyl-6-hydroxyphenol. 2-Polyprenylphenol + Prephenate + Acceptor <=> 2-Polyprenyl-6-hydroxyphenol + Phenylpyruvate + CO2 + Reduced acceptor (R13439, EC 1.97.1.15). Catalysed by 2-(all-trans-polyprenyl)phenol 6-hydroxylase (prephenate) UbiU: yhbU (SPUL_3283); 2-(all-trans-polyprenyl)phenol 6-hydroxylase (prephenate) UbiV: SPUL_3284.
(5) 2-Polyprenyl-6-hydroxyphenol <=> 2-Polyprenyl-6-methoxyphenol. Reaction R08769 (ubiG), as in step 5 of reaction sequence 6.
(6) 2-Polyprenyl-6-methoxyphenol <=> 2-Methoxy-6-all-trans-polyprenyl-1,4-benzoquinol. 2-Polyprenyl-6-methoxyphenol + Prephenate + Acceptor <=> 2-Methoxy-6-all-trans-polyprenyl-1,4-benzoquinol + Phenylpyruvate + CO2 + Reduced acceptor (R13440, EC 1.97.1.15). Catalysed by 2-(all-trans-polyprenyl)phenol 6-hydroxylase (prephenate) UbiU: yhbU; 2-(all-trans-polyprenyl)phenol 6-hydroxylase (prephenate) UbiV: SPUL_3284.
(7) 2-Methoxy-6-all-trans-polyprenyl-1,4-benzoquinol <=> 5-Methoxy-2-methyl-3-(all-trans-polyprenyl)benzene-1,4-diol. Reaction R09737 (ubiE), as in step 7 of reaction sequence 6.
(8) 5-Methoxy-2-methyl-3-(all-trans-polyprenyl)benzene-1,4-diol <=> 3-Demethylubiquinol. 5-Methoxy-2-methyl-3-(all-trans-polyprenyl)benzene-1,4-diol + Prephenate + Acceptor <=> 3-Demethylubiquinol + Phenylpyruvate + CO2 + Reduced acceptor (R13441, EC 1.97.1.15). Catalysed by 2-(all-trans-polyprenyl)phenol 6-hydroxylase (prephenate) UbiU: yhbU; 2-(all-trans-polyprenyl)phenol 6-hydroxylase (prephenate) UbiV: SPUL_3284.
(9) 3-Demethylubiquinol <=> Ubiquinol. Reaction R12657 (ubiG), as in step 9 of reaction sequence 6.

## Reaction sequence 9
(1) Phosphoenolpyruvate + D-Erythrose 4-phosphate <=> 2-Dehydro-3-deoxy-D-arabino-heptonate 7-phosphate. Phosphoenolpyruvate + D-Erythrose 4-phosphate + H2O <=> 2-Dehydro-3-deoxy-D-arabino-heptonate 7-phosphate + Orthophosphate (R01826, EC 2.5.1.54). Catalysed by 3-deoxy-7-phosphoheptulonate synthase: aroH (SPUL_1163), aroG (SPUL_2216), aroF (SPUL_2736).
(2) 2-Dehydro-3-deoxy-D-arabino-heptonate 7-phosphate <=> 3-Dehydroquinate. 2-Dehydro-3-deoxy-D-arabino-heptonate 7-phosphate <=> 3-Dehydroquinate + Orthophosphate (R03083, EC 4.2.3.4). Catalysed by 3-dehydroquinate synthase: aroB (SPUL_4095).
(3) 3-Dehydroquinate <=> 3-Dehydroshikimate. 3-Dehydroquinate <=> 3-Dehydroshikimate + H2O (R03084, EC 4.2.1.10). Catalysed by 3-dehydroquinate dehydratase I: aroD (SPUL_1176).
(4) 3-Dehydroshikimate <=> Shikimate. Shikimate + NADP+ <=> 3-Dehydroshikimate + NADPH + H+ (R02413, EC 1.1.1.25, 1.1.1.282). Catalysed by shikimate dehydrogenase: SPUL_3711, aroE (SPUL_4180); quinate/shikimate dehydrogenase: ydiB (SPUL_1177).
(5) Shikimate <=> Shikimate 3-phosphate. ATP + Shikimate <=> ADP + Shikimate 3-phosphate (R02412, EC 2.7.1.71). Catalysed by shikimate kinase: aroL (SPUL_2583), aroK (SPUL_4094).
(6) Shikimate 3-phosphate <=> 5-O-(1-Carboxyvinyl)-3-phosphoshikimate. Phosphoenolpyruvate + Shikimate 3-phosphate <=> Orthophosphate + 5-O-(1-Carboxyvinyl)-3-phosphoshikimate (R03460, EC 2.5.1.19). Catalysed by 3-phosphoshikimate 1-carboxyvinyltransferase: aroA (SPUL_2029).
(7) 5-O-(1-Carboxyvinyl)-3-phosphoshikimate <=> Chorismate. 5-O-(1-Carboxyvinyl)-3-phosphoshikimate <=> Chorismate + Orthophosphate (R01714, EC 4.2.3.5). Catalysed by chorismate synthase: aroC (SPUL_0500).

## Reaction sequence 10
(1) Chorismate <=> Anthranilate. Chorismate + Ammonia <=> Anthranilate + Pyruvate + H2O (R00985, EC 4.1.3.27). Catalysed by anthranilate synthase/phosphoribosyltransferase: trpD (SPUL_1537). Alternatively: Chorismate + L-Glutamine <=> Anthranilate + Pyruvate + L-Glutamate (R00986, EC 4.1.3.27). Catalysed by anthranilate synthase/phosphoribosyltransferase: trpD.
(2) Anthranilate <=> N-(5-Phospho-D-ribosyl)anthranilate. N-(5-Phospho-D-ribosyl)anthranilate + Diphosphate <=> Anthranilate + 5-Phospho-alpha-D-ribose 1-diphosphate (R01073, EC 2.4.2.18). Catalysed by anthranilate synthase/phosphoribosyltransferase: trpD.
(3) N-(5-Phospho-D-ribosyl)anthranilate <=> 1-(2-Carboxyphenylamino)-1-deoxy-D-ribulose 5-phosphate (R03509, EC 5.3.1.24). Catalysed by indole-3-glycerol phosphate synthase / phosphoribosylanthranilate isomerase: trpC (SPUL_1538).
(4) 1-(2-Carboxyphenylamino)-1-deoxy-D-ribulose 5-phosphate <=> Indoleglycerol phosphate. 1-(2-Carboxyphenylamino)-1-deoxy-D-ribulose 5-phosphate <=> Indoleglycerol phosphate + CO2 + H2O (R03508, EC 4.1.1.48). Catalysed by indole-3-glycerol phosphate synthase / phosphoribosylanthranilate isomerase: trpC.
(5) Indoleglycerol phosphate <=> L-Tryptophan. L-Serine + Indoleglycerol phosphate <=> L-Tryptophan + D-Glyceraldehyde 3-phosphate + H2O (R02722, EC 4.2.1.20). Catalysed by tryptophan synthase alpha chain: trpA (SPUL_1540); tryptophan synthase beta chain: trpB (SPUL_1539).

## Reaction sequence 11
(1) Acetyl-CoA + Oxaloacetate <=> Citrate. Citrate + CoA <=> Acetyl-CoA + H2O + Oxaloacetate (R00351, EC 2.3.3.1, 2.3.3.5). Catalysed by citrate synthase: gltA (SPUL_2244); 2-methylcitrate synthase: prpC (SPUL_2604).
(2) Citrate <=> cis-Aconitate. Citrate <=> cis-Aconitate + H2O (R01325, EC 4.2.1.3). Catalysed by aconitate hydratase: acnA (SPUL_1523); aconitate hydratase 2 / 2-methylisocitrate dehydratase: acnB (SPUL_0171).
(3) cis-Aconitate <=> Isocitrate. Isocitrate <=> cis-Aconitate + H2O (R01900, EC 4.2.1.3). Catalysed by aconitate hydratase: acnA; aconitate hydratase 2 / 2-methylisocitrate dehydratase: acnB.
(4) Isocitrate <=> Glyoxylate. Isocitrate <=> Succinate + Glyoxylate (R00479, EC 4.1.3.1). Catalysed by isocitrate/methylisocitrate lyase: aceA (SPUL_4189).
(5) Acetyl-CoA + Glyoxylate <=> (S)-Malate. (S)-Malate + CoA <=> Acetyl-CoA + H2O + Glyoxylate (R00472, EC 2.3.3.9). Catalysed by malate synthase: aceB (SPUL_4188).
(6) (S)-Malate <=> Oxaloacetate. (S)-Malate + NAD+ <=> Oxaloacetate + NADH + H+ (R00342, EC 1.1.1.37). Catalysed by malate dehydrogenase: mdh (SPUL_3369).

## Reaction sequence 12
(1) L-Aspartate <=> 4-Phospho-L-aspartate. ATP + L-Aspartate <=> ADP + 4-Phospho-L-aspartate (R00480, EC 2.7.2.4). Catalysed by aspartate kinase: lysC (SPUL_4209); bifunctional aspartokinase / homoserine dehydrogenase 1: thrA (SPUL_0002); bifunctional aspartokinase / homoserine dehydrogenase 2: metL (SPUL_3560).
(2) 4-Phospho-L-aspartate <=> L-Aspartate 4-semialdehyde. L-Aspartate 4-semialdehyde + Orthophosphate + NADP+ <=> 4-Phospho-L-aspartate + NADPH + H+ (R02291, EC 1.2.1.11). Catalysed by aspartate-semialdehyde dehydrogenase: asd (SPUL_4041).
(3) L-Aspartate 4-semialdehyde <=> L-Homoserine. L-Homoserine + NAD+ <=> L-Aspartate 4-semialdehyde + NADH + H+ (R01773, EC 1.1.1.3). Catalysed by bifunctional aspartokinase / homoserine dehydrogenase 1: thrA; bifunctional aspartokinase / homoserine dehydrogenase 2: metL. Alternatively: L-Homoserine + NADP+ <=> L-Aspartate 4-semialdehyde + NADPH + H+ (R01775, EC 1.1.1.3). Catalysed by bifunctional aspartokinase / homoserine dehydrogenase 1: thrA; bifunctional aspartokinase / homoserine dehydrogenase 2: metL.
(4) L-Homoserine <=> O-Phospho-L-homoserine. ATP + L-Homoserine <=> ADP + O-Phospho-L-homoserine (R01771, EC 2.7.1.39). Catalysed by homoserine kinase: thrB (SPUL_0003).
(5) O-Phospho-L-homoserine <=> L-Threonine. O-Phospho-L-homoserine + H2O <=> L-Threonine + Orthophosphate (R01466, EC 4.2.3.1). Catalysed by threonine synthase: thrC (SPUL_0004).

## Reaction sequence 13
(1) L-Valine <=> 3-Methyl-2-oxobutanoic acid. Reaction R01214 (ilvE), as in step 5 of reaction sequence 1.
(2) 3-Methyl-2-oxobutanoic acid <=> 2-Dehydropantoate. 5,10-Methylenetetrahydrofolate + 3-Methyl-2-oxobutanoic acid + H2O <=> Tetrahydrofolate + 2-Dehydropantoate (R01226, EC 2.1.2.11). Catalysed by 3-methyl-2-oxobutanoate hydroxymethyltransferase: panB (SPUL_0198).
(3) 2-Dehydropantoate <=> (R)-Pantoate. (R)-Pantoate + NADP+ <=> 2-Dehydropantoate + NADPH + H+ (R02472, EC 1.1.1.169). Catalysed by 2-dehydropantoate 2-reductase: SPUL_0300, apbA (SPUL_2533).
(4) New starting compound: L-Aspartate <=> beta-Alanine. L-Aspartate <=> beta-Alanine + CO2 (R00489, EC 4.1.1.11). Catalysed by aspartate 1-decarboxylase: panD (SPUL_0196).
(5) (R)-Pantoate + beta-Alanine <=> Pantothenate. ATP + (R)-Pantoate + beta-Alanine <=> AMP + Diphosphate + Pantothenate (R02473, EC 6.3.2.1). Catalysed by pantoate--beta-alanine ligase: panC (SPUL_0197).

## Reaction sequence 14
(1) D-Glucose 1-phosphate <=> dTDP-glucose. dTTP + D-Glucose 1-phosphate <=> Diphosphate + dTDP-glucose (R02328, EC 2.7.7.24). Catalysed by glucose-1-phosphate thymidylyltransferase: rfbA (SPUL_0802).
(2) dTDP-glucose <=> dTDP-4-oxo-6-deoxy-D-glucose. dTDP-glucose <=> dTDP-4-oxo-6-deoxy-D-glucose + H2O (R06513, EC 4.2.1.46). Catalysed by dTDP-glucose 4,6-dehydratase: rfbB (SPUL_0800), rffG (SPUL_3504).
(3) dTDP-4-oxo-6-deoxy-D-glucose <=> dTDP-4-dehydro-beta-L-rhamnose (R06514, EC 5.1.3.13). Catalysed by dTDP-4-dehydrorhamnose 3,5-epimerase: rfbC (SPUL_0803).
(4) dTDP-4-dehydro-beta-L-rhamnose <=> dTDP-L-rhamnose. dTDP-L-rhamnose + NADP+ <=> dTDP-4-dehydro-beta-L-rhamnose + NADPH + H+ (R02777, EC 1.1.1.133). Catalysed by dTDP-4-dehydrorhamnose reductase: rfbD (SPUL_0801).

## Reaction sequence 15
(1) Chorismate <=> Prephenate (R01715, EC 5.4.99.5). Catalysed by chorismate mutase: SPUL_1071; chorismate mutase / prephenate dehydratase: pheA (SPUL_2733); chorismate mutase / prephenate dehydrogenase: tyrA (SPUL_2735).
(2) Prephenate <=> Phenylpyruvate. Prephenate <=> Phenylpyruvate + H2O + CO2 (R01373, EC 4.2.1.51). Catalysed by chorismate mutase / prephenate dehydratase: pheA.

The pathway described above: Biosynthesis of secondary metabolites - Salmonella enterica subsp. enterica serovar Gallinarum/pullorum RKS5078
KEGG pathway sel01110
Class: Pathway map
